AGORA2 Salmonella enterica subsp enterica serovar Enteritidis str SARB17: Glyoxylate and dicarboxylate metabolism
Organism: Salmonella enterica subsp enterica serovar Enteritidis str SARB17
12 reactions and 24 genes.

1. 2-Hydroxy-3-oxoadipate glyoxylate-lyase (carboxylating) (2H3OGL)
   2-Hydroxy-3-oxoadipate + CO2 <-> 2-Oxoglutarate + glyoxylate + H+  (cytosol)
   Genes: WP_001728016.1 or SEEERB17_RS36435

2. Glyoxylate Oxidase (GLXO1)
   glyoxylate + H2O + NAD+ -> 2 H+ + NADH + oxalate(2-)  (cytosol)
   Genes: SEEERB17_RS46835 or WP_000183988.1

3. Glyoxylate synthase, reversible (GLXS), EC 2.3.3.9
   CoA + H+ + L-malate <-> Acetyl-CoA + glyoxylate + H2O  (cytosol)
   Genes: 1029984.3.656_44.peg

4. formamidase (FORAMD), EC 3.5.1.49
   Formamide + H2O -> Formate + Ammonium  (cytosol)

5. Formate Dehydrogenase (FDH), EC 1.2.1.2
   Formate + NAD+ -> CO2 + NADH  (cytosol)
   Genes: SEEERB17_RS38765 or SEEERB17_RS0124870 or SEEERB17_RS38770 or (SEEERB17_RS36775 or SEEERB17_RS36780) or SEEERB17_RS36790 or SEEERB17_RS36785 or SEEERB17_RS36770

6. hydroxypyruvate isomerase (HPYRI), EC 5.3.1.22
   3-hydroxypyruvate <-> 2-Hydroxy-3-oxopropanoate  (cytosol)
   Genes: SEEERB17_RS45430

7. tartronate semialdehyde reductase irreversible (TRSAR)
   2-Hydroxy-3-oxopropanoate + H+ + NADH -> D-glycerate + NAD+  (cytosol)
   Genes: (WP_000178106.1 or SEEERB17_RS41880) or (SEEERB17_RS41880 or WP_000178106.1)

8. Glycerate Kinase (GLYCK2), EC 2.7.1.165, 2.7.1.31
   ATP + D-glycerate -> D-Glycerate 2-phosphate + ADP + H+  (cytosol)
   Genes: SEEERB17_RS28835

9. tartronate semialdehyde reductase, NADP (TRSARry), EC 1.1.1.60
   2-Hydroxy-3-oxopropanoate + H+ + NADPH <-> D-glycerate + NADP+  (cytosol)
   Genes: (WP_000178106.1 or SEEERB17_RS41880) or (SEEERB17_RS41880 or WP_000178106.1)

10. lacaldehyde reductase (S-propane-1,2-diol forming) (LCARS), EC 1.1.1.77
   H+ + (S)-lactaldehyde + NADH <-> (S)-propane-1,2-diol + NAD+  (cytosol)
   Genes: (WP_000013564.1 or SEEERB17_RS26585 or WP_001727103.1) or (WP_000013564.1 or SEEERB17_RS26585 or WP_001727103.1)

11. Phosphoglycolate Phosphatase (PGLYCP), EC 3.1.3.18
   2-phosphonatoglycolate(3-) + H2O -> glycolate + phosphate  (cytosol)
   Genes: SEEERB17_RS35170 or WP_001727859.1

12. L(+)-tartrate dehydratase (TARTD), EC 4.2.1.32
   L-tartrate -> H2O + Oxaloacetate  (cytosol)
   Genes: SEEERB17_RS47110 or SEEERB17_RS47105

Genes: WP_001728016.1, SEEERB17_RS36435, SEEERB17_RS38765, SEEERB17_RS0124870, SEEERB17_RS38770, SEEERB17_RS36775, SEEERB17_RS36780, SEEERB17_RS36790, SEEERB17_RS36785, SEEERB17_RS36770, SEEERB17_RS46835, WP_000183988.1, 1029984.3.656_44.peg, SEEERB17_RS28835, SEEERB17_RS45430, WP_000013564.1, SEEERB17_RS26585, WP_001727103.1, SEEERB17_RS35170, WP_001727859.1, SEEERB17_RS47110, SEEERB17_RS47105, WP_000178106.1, SEEERB17_RS41880